One subsystem of GCA_002222615.2 (dienerlab/2026_strain_course), a genome-scale metabolic model of an organism or community that the file does not name: 6 reactions and 2 genes.

1. Raffinose fructohydrolase, EC 3.2.1.26, 3.2.1.48
   H2O + Melitose → D-Fructose + Melibiose  (cytosol)
   Genes: CP022412_2_3319 or CP022412_2_3324

2. Stachyose fructohydrolase, EC 3.2.1.26, 3.2.1.48
   H2O + Stachyose → D-Fructose + Manninotriose  (cytosol)
   Genes: CP022412_2_3319 or CP022412_2_3324

3. Sucrose 6-phosphate fructohydrolase, EC 3.2.1.26, 3.2.1.48
   H2O + 6-Phosphosucrose → D-glucose-6-phosphate + D-Fructose  (cytosol)
   Genes: CP022412_2_3319 or CP022412_2_3324

4. sucrose alpha-glucohydrolase, EC 3.2.1.26, 3.2.1.48
   H2O + Sucrose → ALPHA-D-GLUCOSE + FRUCTOSE  (cytosol)
   Genes: CP022412_2_3319 or CP022412_2_3324

5. R06102, EC 3.2.1.26, 3.2.1.48
   H2O + 6-Phosphosucrose → 6-O-phosphonato-alpha-D-glucopyranose + FRUCTOSE  (cytosol)
   Genes: CP022412_2_3319 or CP022412_2_3324

6. sucrose alpha-glucohydrolase, EC 3.2.1.26, 3.2.1.48
   H2O + Sucrose → D-Fructose + ALPHA-D-GLUCOSE  (cytosol)
   Genes: CP022412_2_3319 or CP022412_2_3324

Subsystem: inulin degradation